Folate metabolism in Escherichia coli KTE108
Subsystem of AGORA2 Escherichia coli KTE108, a genome-scale metabolic model of Escherichia coli KTE108, version 2.01. It holds 29 reactions and 32 genes.

- chorismate + L-glutamine → 4-amino-4-deoxychorismate + L-glutamate in the cytosol. 4-amino-4-deoxychorismate synthase (EC 2.6.1.85), encoded by 1182704.3.3708_22.peg or 1182704.3.499_21.peg.
- 4-amino-4-deoxychorismate → 4-Aminobenzoate + H+ + Pyruvate in the cytosol. 4-aminobenzoate synthase (EC 4.1.3.38), encoded by 1182704.3.2872.peg.
- 2-Amino-4-hydroxy-6-hydroxymethyl-7,8-dihydropteridine + 4-Aminobenzoate → Dihydropteroate + H2O in the cytosol. dihydropteroate synthase (EC 2.5.1.15), encoded by (A1WU_RS22425 or WP_000764731.1) or WP_000445231.1.
- ATP + Dihydropteroate + L-glutamate → ADP + 7,8-Dihydrofolate + H+ + phosphate in the cytosol. dihydrofolate synthase (EC 6.3.2.12), encoded by 1182704.3.4318_11_19.peg.
- 7,8-Dihydrofolate + NADP+ ⇌ Folate + NADPH in the cytosol. dihydrofolate reductase (EC 1.5.1.3), encoded by A1WU_RS07605 or (WP_000624375.1 or A1WU_RS15690).
- 7,8-Dihydrofolate + H+ + NADPH ⇌ NADP+ + 5,6,7,8-Tetrahydrofolate in the cytosol. Dihydrofolate Reductase (EC 1.5.1.3), encoded by 1182704.3.1753_12.peg.
- 5-formyltetrahydrofolate(2-) + L-glutamate ⇌ H+ + N-Formyl-L-glutamate + 5,6,7,8-Tetrahydrofolate in the cytosol. 5-Formyltetrahydrofolate:L-glutamate N-formiminotransferase, encoded by A1WU_RS21915 or WP_001402578.1.
- ATP + L-glutamate + 5,6,7,8-Tetrahydrofolate → ADP + H+ + phosphate + Tetrahydrofolyl-[Glu](2) in the cytosol. TetrahydrofolateL-glutamate gamma-ligase (ADP-forming) (EC 6.3.2.17), encoded by 1182704.3.4318_11_19.peg.
- 5-Formiminotetrahydrofolate + L-glutamate ⇌ N-Formimidoyl-L-glutamate + H+ + 5,6,7,8-Tetrahydrofolate in the cytosol. Glutamate formiminotransferase (EC 2.1.2.5) @ Glutamate formyltransferase, encoded by WP_001402578.1 or A1WU_RS21915.
- Glycine + NAD+ + 5,6,7,8-Tetrahydrofolate → CO2 + 5,10-Methylenetetrahydrofolate + NADH + Ammonium in the cytosol. Glycine Cleavage System (EC 2.1.2.10), encoded by A1WU_RS02675 or WP_001028614.1.
- 5-Methyltetrahydrofolate + NADP+ ⇌ 2 H+ + 5,10-Methylenetetrahydrofolate + NADPH in the cytosol. methylenetetrahydrofolate reductase NADPH2 (EC 1.5.1.20), encoded by WP_000007523.1 or A1WU_RS18030.
- 5,10-Methylenetetrahydrofolate + NADP+ ⇌ 5,10-Methenyltetrahydrofolate + NADPH in the cytosol. Methylenetetrahydrofolate Dehydrogenase (NADP) (EC 1.5.1.5), encoded by A1WU_RS13125 and A1WU_RS13125.
- 5-formyltetrahydrofolate(2-) + H+ ⇌ H2O + 5,10-Methenyltetrahydrofolate in the cytosol. aminomethyltransferase, encoded by WP_001028614.1 or A1WU_RS02675.
- H2O + 5,10-Methenyltetrahydrofolate ⇌ 10-Formyltetrahydrofolate + H+ in the cytosol. Methenyltetrahydrofolate Cyclohydrolase (EC 3.5.4.9), encoded by A1WU_RS13125 and A1WU_RS13125.
- 10-Formyltetrahydrofolate + ATP + 4 L-glutamate → 10-formyltetrahydrofolate-[Glu](5) + ADP + 3 H2O + H+ + phosphate in the cytosol. Folylpolyglutamate Synthetase (10Fthf) (EC 6.3.2.17), encoded by A1WU_RS03770 and A1WU_RS03770.
- 10-Formyltetrahydrofolate + H2O → Formate + H+ + 5,6,7,8-Tetrahydrofolate in the cytosol. formyltetrahydrofolate deformylase (EC 3.5.1.10), encoded by A1WU_RS09745 or WP_000555849.1.
- N2-Formyl-N1-(5-phospho-D-ribosyl)glycinamide + 2 H+ + 5,6,7,8-Tetrahydrofolate ⇌ N1-(5-Phospho-D-ribosyl)glycinamide + H2O + 5,10-Methenyltetrahydrofolate in the cytosol. rxn03005, encoded by A1WU_RS02675 or WP_001028614.1.
- 2-Amino-4-hydroxy-6-hydroxymethyl-7,8-dihydropteridine diphosphate + 4-Aminobenzoate → Dihydropteroate + Diphosphate in the cytosol. dihydropteroate synthase (EC 2.5.1.15), encoded by 1182704.3.327.peg.
- 7,8-dihydroneopterin 3-triphosphate(4-) + 3 H2O → Dihydroneopterin + 2 H+ + 3 phosphate in the cytosol. alkaline phosphatase (Dihydroneopterin) (EC 3.1.3.1), encoded by A1WU_RS13805 or WP_001408452.1.
- Dihydroneopterin → 2-Amino-4-hydroxy-6-hydroxymethyl-7,8-dihydropteridine + glycolaldehyde in the cytosol. dihydroneopterin aldolase (EC 4.1.2.25), encoded by 1182704.3.182_7.peg.
- 2-Amino-4-hydroxy-6-hydroxymethyl-7,8-dihydropteridine + ATP → 2-Amino-4-hydroxy-6-hydroxymethyl-7,8-dihydropteridine diphosphate + AMP + H+ in the cytosol. 2-amino-4-hydroxy-6-hydroxymethyldihydropteridine diphosphokinase (EC 2.7.6.3), encoded by 1182704.3.1849.peg.
- meso-2,6-Diaminoheptanedioate + H2O + NADP+ ⇌ H+ + L-2-Amino-6-oxopimelate + NADPH + Ammonium in the cytosol. Meso-diaminopimelate D-dehydrogenase (EC 1.4.1.16), encoded by 1182704.3.4971.peg.
- 7,8-dihydroneopterin 3-triphosphate(4-) + H2O → Dihydroneopterin monophosphate + H+ + Diphosphate in the cytosol. Dihydroneopterin triphosphate pyrophosphatase (EC 3.6.1.-), no gene assigned.
- Dihydroneopterin monophosphate + H2O → Dihydroneopterin + phosphate in the cytosol. Dihydroneopterin monophosphate dephosphorylase (EC 3.6.1.-), no gene assigned.
- 5-formyltetrahydrofolate(2-) + ATP → ADP + 5,10-Methenyltetrahydrofolate + phosphate in the cytosol. 5-Formethyltetrahydrofolate Cyclo-Ligase (EC 6.3.3.2), encoded by A1WU_RS00350 or WP_000192748.1.
- GTP + H2O → Formamidopyrimidine nucleoside triphosphate in the cytosol. GTP 7, 8-8, 9-Dihydrolase (EC 3.5.4.16), encoded by A1WU_RS04840 or (WP_001065695.1 or A1WU_RS19860).
- Formamidopyrimidine nucleoside triphosphate + H2O → 2,5-Diaminopyrimidine nucleoside triphosphate + Formate + H+ in the cytosol. Formamidopyrimidine Nucleoside Triphosphate 7, 8-8, 9-Dihydrolase (EC 3.5.4.16), encoded by A1WU_RS04840 or (A1WU_RS19860 or WP_001065695.1).
- 2,5-Diaminopyrimidine nucleoside triphosphate → 2,5-Diamino-6-(5-triphosphoryl-3,4-trihydroxy-2-oxopentyl)- amino-4-oxopyrimidine in the cytosol. GTP 7, 8-8, 9-Dihydrolase (EC 3.5.4.16), encoded by A1WU_RS04840 or (A1WU_RS19860 or WP_001065695.1).
- 7,8-dihydroneopterin 3-triphosphate(4-) + H2O → 2,5-Diamino-6-(5-triphosphoryl-3,4-trihydroxy-2-oxopentyl)- amino-4-oxopyrimidine in the cytosol. 2-Amino-4-Hydroxy-6- (Erythro-1, 2, 3-Trihydroxypropyl) Dihydropteridine Triphosphate 7, 8-8, 9-Dihydrolase (EC 3.5.4.16), encoded by A1WU_RS04840 or (A1WU_RS19860 or WP_001065695.1).

Genes: A1WU_RS21915, WP_001402578.1, 1182704.3.2872.peg, 1182704.3.3708_22.peg, 1182704.3.499_21.peg, A1WU_RS13805, WP_001408452.1, 1182704.3.4971.peg, A1WU_RS07605, WP_000624375.1, A1WU_RS15690, 1182704.3.1753_12.peg, 1182704.3.4318_11_19.peg, 1182704.3.182_7.peg, A1WU_RS22425, WP_000764731.1, WP_000445231.1, 1182704.3.327.peg, WP_001028614.1, A1WU_RS02675, A1WU_RS03770, A1WU_RS00350, WP_000192748.1, A1WU_RS09745, WP_000555849.1, 1182704.3.1849.peg, WP_000007523.1, A1WU_RS18030, A1WU_RS13125, A1WU_RS04840, WP_001065695.1, A1WU_RS19860